4-hydroxyacetophenone degradation in an organism or community that the file does not name
Subsystem of gapseq_com (YunliEricHsieh/IMIC), a genome-scale metabolic model of an organism or community that the file does not name. It holds 4 reactions and 3 genes.
The model file names no subsystems; reactions are grouped by the subsystem or pathway that their identifiers have in BiGG, VMH, KEGG or MetaCyc, so a group may be only a fragment of its pathway.

1. 3-oxoadipate:NAD+ oxidoreductase (MNXR107871_c8)
   H+-c0 + NADH-c0 + Maleylacetate-c0 => 3-Oxoadipate-c0 + NAD-c0  (c 8)
   Genes: HLX50_19445

2. 4-Hydroxymuconic-semialdehyde:NAD+ oxidoreductase (MNXR109412_c8)
   4-Hydroxymuconic semialdehyde-c0 + NAD-c0 + H2O-c0 => 2 H+-c0 + NADH-c0 + Maleylacetate-c0  (c 8)
   Genes: HLX50_02955

3. maleylacetate reductase (MNXR112661_c8)
   H+-c0 + NADH-c0 + 5-Methylmaleylacetate-c0 => 2-Methyl-3-oxoadipate-c0 + NAD-c0  (c 8)
   Genes: HLX50_20120

4. 3-oxoadipate:NADP+ oxidoreductase (MNXR107872_c8)
   H+-c0 + Maleylacetate-c0 + NADPH-c0 => NADP-c0 + 3-Oxoadipate-c0  (c 8)

Genes: HLX50_19445, HLX50_02955, HLX50_20120